Pyruvate metabolism in Fructilactobacillus lindneri DSM 20690 = JCM 11027
Subsystem of Lactobacillus lindneri DSM 20690 = JCM 11027 (Tjmoutinho/Lactobacillus), a genome-scale metabolic model of Fructilactobacillus lindneri DSM 20690 = JCM 11027. It holds 8 reactions and 11 genes.
The model file names no subsystems; reactions are grouped by the subsystem or pathway that their identifiers have in BiGG, VMH, KEGG or MetaCyc, so a group may be only a fragment of its pathway.

- 2 Cytochrome c3+ + D-Lactate <-> Pyruvate + 2 H+ + 2 Cytochrome c2+ in the cytosol. (R)-Lactate:ferricytochrome-c 2-oxidoreductase (EC 1.1.2.4), encoded by 1122148_._5_._peg_._1057 or 1122148_._5_._peg_._152 or 1122148_._5_._peg_._247 or 1122148_._5_._peg_._298 or 1122148_._5_._peg_._299.
- O2 + Phosphate + Pyruvate + H+ -> CO2 + H2O2 + Acetylphosphate in the cytosol. Pyruvate:oxygen 2-oxidoreductase (phosphorylating) (EC 1.2.3.3), encoded by 1122148_._5_._peg_._939.
- NAD + D-Lactate <-> NADH + Pyruvate + H+ in the cytosol. (R)-Lactate:NAD+ oxidoreductase (EC 1.1.1.28), encoded by (1122148_._5_._peg_._1057 or 1122148_._5_._peg_._152 or 1122148_._5_._peg_._247 or 1122148_._5_._peg_._298 or 1122148_._5_._peg_._299) or (1122148_._5_._peg_._1057 or 1122148_._5_._peg_._152 or 1122148_._5_._peg_._247 or 1122148_._5_._peg_._298 or 1122148_._5_._peg_._299).
- 2 Cytochrome c3+ + L-Lactate <-> Pyruvate + 2 H+ + 2 Cytochrome c2+ in the cytosol. (S)-Lactate:ferricytochrome-c 2-oxidoreductase (EC 1.1.2.3), encoded by 1122148_._5_._peg_._812 or 1122148_._5_._peg_._91.
- Oxaloacetate + H+ -> CO2 + Pyruvate in the cytosol. oxaloacetate carboxy-lyase (pyruvate-forming) (EC 1.1.1.38, 1.1.1.40, 4.1.1.112), encoded by 1122148_._5_._peg_._539.
- NAD + L-Malate -> NADH + CO2 + Pyruvate in the cytosol. (S)-malate:NAD+ oxidoreductase (decarboxylating) (EC 1.1.1.38, 1.1.1.39), encoded by 1122148_._5_._peg_._1051.
- NADP + L-Malate -> NADPH + CO2 + Pyruvate in the cytosol. (S)-Malate:NADP+ oxidoreductase(oxaloacetate-decarboxylating) (EC 1.1.1.40), encoded by 1122148_._5_._peg_._976.
- H2O + NADP + 2-Oxopropanal -> NADPH + Pyruvate + 2 H+ in the cytosol. 2-Oxopropanal:NADP+ oxidoreductase (EC 1.2.1.49), no gene assigned.